# Cardiolipin Biosynthesis CL(10:0/10:0/13:0/i-14:0) (SMP0175394, PW177086)

Organism: Homo sapiens
Category: Metabolite Pathway / Metabolic

## Description
Cardiolipin (CL) is an important component of the inner mitochondrial membrane where it constitutes about 20% of the total lipid composition. It is essential for the optimal function of numerous enzymes that are involved in mitochondrial energy metabolism (Wikipedia). Cardiolipin biosynthesis occurs mainly in the mitochondria, but there also exists an alternative synthesis route for CDP-diacylglycerol that takes place in the endoplasmic reticulum. This second route may supplement this pathway. All membrane-localized enzymes are coloured dark green in the image. First, dihydroxyacetone phosphate (or glycerone phosphate) from glycolysis is used by the cytosolic enzyme glycerol-3-phosphate dehydrogenase [NAD(+)] to synthesize sn-glycerol 3-phosphate. Second, the mitochondrial outer membrane enzyme glycerol-3-phosphate acyltransferase esterifies an acyl-group to the sn-1 position of sn-glycerol 3-phosphate to form 1-acyl-sn-glycerol 3-phosphate (lysophosphatidic acid or LPA). Third, the enzyme 1-acyl-sn-glycerol-3-phosphate acyltransferase converts LPA into phosphatidic acid (PA or 1,2-diacyl-sn-glycerol 3-phosphate) by esterifying an acyl-group to the sn-2 position of the glycerol backbone. PA is then transferred to the inner mitochondrial membrane to continue cardiolipin synthesis. Fourth, magnesium-dependent phosphatidate cytidylyltransferase catalyzes the conversion of PA into CDP-diacylglycerol. Fifth, CDP-diacylglycerol--glycerol-3-phosphate 3-phosphatidyltransferase synthesizes phosphatidylglycerophosphate (PGP). Sixth, phosphatidylglycerophosphatase and protein-tyrosine phosphatase dephosphorylates PGP to form phosphatidylglycerol (PG). Last, cardiolipin synthase catalyzes the synthesis of cardiolipin by transferring a phosphatidyl group from a second CDP-diacylglycerol to PG. It requires a divalent metal cation cofactor.

## Proteins
Glycerol-3-phosphate dehydrogenase [NAD(+)], cytoplasmic (GPD1, P21695); 1-Acyl-sn-glycerol-3-phosphate acyltransferase epsilon (AGPAT5, Q9NUQ2); Phosphatidate cytidylyltransferase 2 (CDS2, O95674); CDP-diacylglycerol--glycerol-3-phosphate 3-phosphatidyltransferase, mitochondrial (PGS1, Q32NB8); Phosphatidylglycerophosphatase and protein-tyrosine phosphatase 1 (PTPMT1, Q8WUK0); Cardiolipin synthase (CRLS1, Q9UJA2); Glycerol-3-phosphate acyltransferase

## Genes in the diagram
GPAM

## Metabolites
CDP-DG(10:0/10:0); Coenzyme A; Cytidine monophosphate; Cytidine triphosphate; Decanoyl-CoA; Dihydroxyacetone phosphate; Glycerol 3-phosphate; Hydrogen Ion; LysoPA(10:0/0:0); NAD; NADH; PA(10:0/10:0); PG(16:0/16:0); PGP(10:0/10:0); Phosphate; Pyrophosphate; Water

## Reactions among these elements
1. Dihydroxyacetone phosphate + NADH => Glycerol 3-phosphate + NAD; enzyme: Glycerol-3-phosphate dehydrogenase [NAD(+)], cytoplasmic (GPD1)
2. Decanoyl-CoA + Glycerol 3-phosphate => Coenzyme A + LysoPA(10:0/0:0); enzyme: Glycerol-3-phosphate acyltransferase (GPAM), glycerol-3-phosphate acyltransferase
3. LysoPA(10:0/0:0) + Decanoyl-CoA => Coenzyme A + PA(10:0/10:0); enzyme: 1-Acyl-sn-glycerol-3-phosphate acyltransferase epsilon

## References
PMID 16678169, PMID 21173190, PMID 22409430, PMID 18238778, PMID 16460752, PMID 24549054, PMID 7772607, PMID 14702039, PMID 17974005